One subsystem of 682148.3 (emmamglass/bacterialvaginosis_interactions), a genome-scale metabolic model of Gardnerella vaginalis 5-1: 11 reactions and 13 genes.
The model file names no subsystems; reactions are grouped by the subsystem or pathway that their identifiers have in BiGG, VMH, KEGG or MetaCyc, so a group may be only a fragment of its pathway.
Identifiers like mul:MUL_3692 are KEGG genes, often of other species, which seem to stand in for this genome's matching genes.

reaction | equation | compartment | EC | gene rule | PMID
Atp:Nicotinamide-Nucleotide Adenylyltransferase, Nucleus | Nicotinamide ribonucleotide + ATP ⇌ NAD + PPi | cytosol | 2.7.7.1, 2.7.7.18 | mul:MUL_3692 or gva:HMPREF0424_1016 | -
2,6-dihydroxypseudooxynicotinehydrolase | 2,6-Dihydroxypseudooxynicotine + H2O ⇌ 4-Methylaminobutyrate + 2,6-Dihydroxypyridine + H+ | cytosol | 3.7.1.-, 3.7.1.19 | nca:Noca_0613 | -
Rxnbwi-19.X | ATP + NAD ⇌ NADP + ADP + H+ | cytosol | 2.7.1.23 | gva:HMPREF0424_0680 | -
Nicotinamide ribonucleotide phosphohydrolase | H2O + Nicotinamide ribonucleotide ⇌ Phosphate + N-Ribosylnicotinamide | cytosol | 3.1.3.5 | bana:BARAN1_0251 | -
N-ribosylnicotinamide ribohydrolase | N-Ribosylnicotinamide + H2O → beta-D-Ribofuranose + H+ + Nicotinamide | cytosol | 3.2.2.-, 3.2.2.1 | gva:HMPREF0424_0577 or gva:HMPREF0424_0319 | -
Nicotinamidase | Nicotinamide + H2O ⇌ Niacin + NH3 | cytosol | 3.5.1.19, 3.5.1.4 | tep:TepRe1_1603 or tch:CHITON_0757 | -
Nicotinate Phosphoribosyltransferase | PPi + Nicotinate ribonucleotide ⇌ PRPP + Niacin | cytosol | 2.4.2.11 | aaxa:NCTC10138_01451 or gva:HMPREF0424_0330 | -
Nicotinamide-D-ribonucleotide amidohydrolase | H2O + Nicotinamide ribonucleotide ⇌ NH3 + Nicotinate ribonucleotide | cytosol | 3.5.1.42 | gva:HMPREF0424_1022 | -
Atp:Nicotinamide-Nucleotide Adenylyltransferase, Nucleus | Nicotinate ribonucleotide + ATP → Deamido-NAD + PPi | cytosol | 2.7.7.1, 2.7.7.18 | mul:MUL_3692 or gva:HMPREF0424_1016 | -
Nad(+) Synthase (Glutamine-Hydrolysing) | L-Glutamine + H2O + ATP + Deamido-NAD → L-Glutamate + NAD + PPi + AMP + 2 H+ | cytosol | 6.3.5.1 | gva:HMPREF0424_0887 | -
Nicotinate D-ribonucleotide phosphohydrolase | H2O + Nicotinate ribonucleotide → Nicotinate D-ribonucleoside + Phosphate | cytosol | 3.1.3.5 | bana:BARAN1_0251 | -

Subsystem: Nicotinate and nicotinamide metabolism